Lipopolysaccharide biosynthesis - Shewanella baltica OS678
KEGG pathway sbt00540
Organism: Shewanella baltica OS678 (Prokaryotes > Bacteria > other Gammaproteobacteria > Shewanella)
Genes are placed on KEGG's reference pathway by orthology. The organism may not use every step.
Class: Metabolism > Glycan biosynthesis and metabolism

KDO2-lipid A biosynthesis, Raetz pathway, LpxL-LpxM type (module M00060, complete in this genome)
1) UDP-N-acetyl-alpha-D-glucosamine => UDP-3-O-(3-hydroxytetradecanoyl)-N-acetylglucosamine. (3R)-3-Hydroxytetradecanoyl-[acyl-carrier protein] + UDP-N-acetyl-alpha-D-glucosamine <=> Acyl-carrier protein + UDP-3-O-(3-hydroxytetradecanoyl)-N-acetylglucosamine (R04567, EC 2.3.1.129). Catalysed by UDP-N-acetylglucosamine acyltransferase: Sbal678_1529.
2) UDP-3-O-(3-hydroxytetradecanoyl)-N-acetylglucosamine => UDP-3-O-(3-hydroxytetradecanoyl)-D-glucosamine. UDP-3-O-(3-hydroxytetradecanoyl)-N-acetylglucosamine + H2O <=> UDP-3-O-(3-hydroxytetradecanoyl)-D-glucosamine + Acetate (R04587, EC 3.5.1.108). Catalysed by UDP-3-O-[3-hydroxymyristoyl] N-acetylglucosamine deacetylase: Sbal678_0427.
3) UDP-3-O-(3-hydroxytetradecanoyl)-D-glucosamine => UDP-2,3-bis(3-hydroxytetradecanoyl)glucosamine. UDP-3-O-(3-hydroxytetradecanoyl)-D-glucosamine + (3R)-3-Hydroxytetradecanoyl-[acyl-carrier protein] <=> UDP-2,3-bis(3-hydroxytetradecanoyl)glucosamine + Acyl-carrier protein (R04550, EC 2.3.1.191). Catalysed by UDP-3-O-[3-hydroxymyristoyl] glucosamine N-acyltransferase: Sbal678_1527.
4) UDP-2,3-bis(3-hydroxytetradecanoyl)glucosamine => Lipid X. UDP-2,3-bis(3-hydroxytetradecanoyl)glucosamine + H2O <=> UMP + Lipid X (R04549, EC 3.6.1.54). Catalysed by UDP-2,3-diacylglucosamine hydrolase: Sbal678_1662.
5) UDP-2,3-bis(3-hydroxytetradecanoyl)glucosamine + Lipid X => Lipid A disaccharide. UDP-2,3-bis(3-hydroxytetradecanoyl)glucosamine + Lipid X <=> UDP + Lipid A disaccharide (R04606, EC 2.4.1.182). Catalysed by lipid-A-disaccharide synthase: Sbal678_1530.
6) Lipid A disaccharide => 2,3,2'3'-Tetrakis(3-hydroxytetradecanoyl)-D-glucosaminyl-1,6-beta-D-glucosamine 1,4'-bisphosphate. ATP + Lipid A disaccharide <=> ADP + 2,3,2'3'-Tetrakis(3-hydroxytetradecanoyl)-D-glucosaminyl-1,6-beta-D-glucosamine 1,4'-bisphosphate (R04657, EC 2.7.1.130). Catalysed by tetraacyldisaccharide 4'-kinase: Sbal678_1745.
7) 2,3,2'3'-Tetrakis(3-hydroxytetradecanoyl)-D-glucosaminyl-1,6-beta-D-glucosamine 1,4'-bisphosphate => 3-Deoxy-D-manno-octulosonyl-lipid IV(A). 2,3,2'3'-Tetrakis(3-hydroxytetradecanoyl)-D-glucosaminyl-1,6-beta-D-glucosamine 1,4'-bisphosphate + CMP-3-deoxy-D-manno-octulosonate <=> 3-Deoxy-D-manno-octulosonyl-lipid IV(A) + CMP (R04658, EC 2.4.99.12). Catalysed by 3-deoxy-D-manno-octulosonic-acid transferase: Sbal678_4507.
8) 3-Deoxy-D-manno-octulosonyl-lipid IV(A) => KDO2-lipid IVA. 3-Deoxy-D-manno-octulosonyl-lipid IV(A) + CMP-3-deoxy-D-manno-octulosonate <=> KDO2-lipid IVA + CMP (R05074, EC 2.4.99.13). Catalysed by 3-deoxy-D-manno-octulosonic-acid transferase: Sbal678_4507.
9) KDO2-lipid IVA => Lauroyl-KDO2-lipid IV(A). Dodecanoyl-[acyl-carrier protein] + KDO2-lipid IVA <=> Lauroyl-KDO2-lipid IV(A) + Acyl-carrier protein (R05146, EC 2.3.1.241). Catalysed by Kdo2-lipid IVA lauroyltransferase/acyltransferase: Sbal678_0971.
10) Lauroyl-KDO2-lipid IV(A) => KDO2-lipid A. Tetradecanoyl-[acp] + Lauroyl-KDO2-lipid IV(A) <=> KDO2-lipid A + Acyl-carrier protein (R05075, EC 2.3.1.243). Catalysed by lauroyl-Kdo2-lipid IVA myristoyltransferase: Sbal678_1949.

Further reactions
- 1-Dephospho-KDO2-lipid A => 1-PEtN-KDO2-lipid A. Phosphatidylethanolamine + 1-Dephospho-KDO2-lipid A <=> Diacylglycerol + 1-PEtN-KDO2-lipid A (R12202, EC 2.7.8.43). Catalysed by lipid A ethanolaminephosphotransferase: Sbal678_2371.
- 3-Deoxy-D-manno-octulosonyl-lipid IV(A) => 4-O-Phospho-alpha-Kdo-(2->6)-lipid IVA. 3-Deoxy-D-manno-octulosonyl-lipid IV(A) + ATP <=> 4-O-Phospho-alpha-Kdo-(2->6)-lipid IVA + ADP (R09767, EC 2.7.1.166). Catalysed by 3-deoxy-D-manno-octulosonic acid kinase: Sbal678_4506.
- (9Z)-Hexadec-9-enoyl-KDO2-lipid IV(A) => Palmitoleoyl-myristoyl-KDO2-lipid A. Tetradecanoyl-[acp] + (9Z)-Hexadec-9-enoyl-KDO2-lipid IV(A) <=> Palmitoleoyl-myristoyl-KDO2-lipid A + Acyl-carrier protein (R12197, EC 2.3.1.243). Catalysed by lauroyl-Kdo2-lipid IVA myristoyltransferase: Sbal678_1949.
- KDO2-lipid A => KDO2-lipid A 1-(2-aminoethyl diphosphate). Phosphatidylethanolamine + KDO2-lipid A <=> Diacylglycerol + KDO2-lipid A 1-(2-aminoethyl diphosphate) (R11555, EC 2.7.8.43). Catalysed by lipid A ethanolaminephosphotransferase: Sbal678_2371.
- KDO2-lipid A 1-(2-aminoethyl diphosphate) => KDO2-lipid A 1,4'-bis(2-aminoethyl diphosphate). Phosphatidylethanolamine + KDO2-lipid A 1-(2-aminoethyl diphosphate) <=> Diacylglycerol + KDO2-lipid A 1,4'-bis(2-aminoethyl diphosphate) (R11557, EC 2.7.8.43). Catalysed by lipid A ethanolaminephosphotransferase: Sbal678_2371.
- D-Arabinose 5-phosphate => 3-Deoxy-D-manno-octulosonate 8-phosphate. 3-Deoxy-D-manno-octulosonate 8-phosphate + Orthophosphate <=> Phosphoenolpyruvate + D-Arabinose 5-phosphate + H2O (R03254, EC 2.5.1.55). Catalysed by 2-dehydro-3-deoxyphosphooctonate aldolase (KDO 8-P synthase): Sbal678_3759.
- 3-Deoxy-D-manno-octulosonate 8-phosphate => 3-Deoxy-D-manno-octulosonate. 3-Deoxy-D-manno-octulosonate 8-phosphate + H2O <=> 3-Deoxy-D-manno-octulosonate + Orthophosphate (R03350, EC 3.1.3.45). Catalysed by 3-deoxy-D-manno-octulosonate 8-phosphate phosphatase (KDO 8-P phosphatase): Sbal678_0738.
- 3-Deoxy-D-manno-octulosonate => CMP-3-deoxy-D-manno-octulosonate. CTP + 3-Deoxy-D-manno-octulosonate <=> Diphosphate + CMP-3-deoxy-D-manno-octulosonate (R03351, EC 2.7.7.38). Catalysed by 3-deoxy-manno-octulosonate cytidylyltransferase (CMP-KDO synthetase): Sbal678_2480.
- D-glycero-beta-D-manno-Heptose 7-phosphate => D-glycero-beta-D-manno-Heptose 1,7-bisphosphate. ATP + D-glycero-beta-D-manno-Heptose 7-phosphate <=> ADP + D-glycero-beta-D-manno-Heptose 1,7-bisphosphate (R05646, EC 2.7.1.167). Catalysed by D-beta-D-heptose 7-phosphate kinase / D-beta-D-heptose 1-phosphate adenosyltransferase: Sbal678_0972.
- D-glycero-beta-D-manno-Heptose 1,7-bisphosphate => D-glycero-beta-D-manno-Heptose 1-phosphate. D-glycero-beta-D-manno-Heptose 1,7-bisphosphate + H2O <=> D-glycero-beta-D-manno-Heptose 1-phosphate + Orthophosphate (R05647, EC 3.1.3.82). Catalysed by D-glycero-D-manno-heptose 1,7-bisphosphate phosphatase: Sbal678_2751.
- D-glycero-beta-D-manno-Heptose 1-phosphate => ADP-D-glycero-beta-D-manno-heptose. ATP + D-glycero-beta-D-manno-Heptose 1-phosphate <=> Diphosphate + ADP-D-glycero-beta-D-manno-heptose (R05644, EC 2.7.7.70). Catalysed by D-beta-D-heptose 7-phosphate kinase / D-beta-D-heptose 1-phosphate adenosyltransferase: Sbal678_0972.
- D-glycero-alpha-D-manno-Heptose 1,7-bisphosphate => D-glycero-alpha-D-manno-Heptose 1-phosphate. D-glycero-alpha-D-manno-Heptose 1,7-bisphosphate + H2O <=> D-glycero-alpha-D-manno-Heptose 1-phosphate + Orthophosphate (R09771, EC 3.1.3.83). Catalysed by D-glycero-D-manno-heptose 1,7-bisphosphate phosphatase: Sbal678_2751.
- Octadecanoyl-[acyl-carrier protein] + H. pylori KDO2-lipid IVA <=> Stearoyl-KDO2-lipid IVA + Acyl-carrier protein (R12193, EC 2.3.1.-). Catalysed by Kdo2-lipid IVA lauroyltransferase/acyltransferase: Sbal678_0971.
- D-Arabinose 5-phosphate <=> D-Ribulose 5-phosphate (R01530, EC 5.3.1.13). Catalysed by arabinose-5-phosphate isomerase: Sbal678_0739.
- 3-Deoxy-D-manno-octulosonyl-lipid IV(A) + CMP-3-deoxy-D-manno-octulosonate <=> Di[3-deoxy-D-manno-octulosonyl]-lipid IV(A) + CMP (R06285, EC 2.4.99.13). Catalysed by 3-deoxy-D-manno-octulosonic-acid transferase: Sbal678_4507.

Modules complete in this genome
- KDO2-lipid A biosynthesis, Raetz pathway, LpxL-LpxM type (M00060)
